Metabolic pathways - Catenibacterium mitsuokai (part 4 of 4)
KEGG pathway cmit01100
Organism: Catenibacterium mitsuokai (Prokaryotes > Bacteria > other Bacillota > Catenibacterium)
Projected from a reference pathway through KEGG orthologs, so not all of it need apply to this organism.

Further reactions:
  UDP-N-acetylmuramoyl-L-alanyl-gamma-D-glutamyl-meso-2,6-diaminopimelate <=> UDP-N-acetylmuramoyl-L-alanyl-D-glutamyl-6-carboxy-L-lysyl-D-alanyl-D-alanine. ATP + UDP-N-acetylmuramoyl-L-alanyl-gamma-D-glutamyl-meso-2,6-diaminopimelate + D-Alanyl-D-alanine <=> ADP + Orthophosphate + UDP-N-acetylmuramoyl-L-alanyl-D-glutamyl-6-carboxy-L-lysyl-D-alanyl-D-alanine (R04617, EC 6.3.2.10). Catalysed by UDP-N-acetylmuramoyl-tripeptide--D-alanyl-D-alanine ligase: NQ499_02685.
  UDP-N-acetylmuramoyl-L-alanyl-D-glutamyl-6-carboxy-L-lysyl-D-alanyl-D-alanine <=> Undecaprenyl-diphospho-N-acetylmuramoyl-L-alanyl-D-glutamyl-meso-2,6-diaminopimeloyl-D-alanyl-D-alanine. UDP-N-acetylmuramoyl-L-alanyl-D-glutamyl-6-carboxy-L-lysyl-D-alanyl-D-alanine + di-trans,poly-cis-Undecaprenyl phosphate <=> UMP + Undecaprenyl-diphospho-N-acetylmuramoyl-L-alanyl-D-glutamyl-meso-2,6-diaminopimeloyl-D-alanyl-D-alanine (R05630, EC 2.7.8.13). Catalysed by phospho-N-acetylmuramoyl-pentapeptide-transferase: mraY (NQ499_04770).
  Undecaprenyl-diphospho-N-acetylmuramoyl-L-alanyl-D-glutamyl-meso-2,6-diaminopimeloyl-D-alanyl-D-alanine <=> Undecaprenyl-diphospho-N-acetylmuramoyl-(N-acetylglucosamine)-L-alanyl-D-glutamyl-meso-2,6-diaminopimeloyl-D-alanyl-D-alanine. Undecaprenyl-diphospho-N-acetylmuramoyl-L-alanyl-D-glutamyl-meso-2,6-diaminopimeloyl-D-alanyl-D-alanine + UDP-N-acetyl-alpha-D-glucosamine <=> Undecaprenyl-diphospho-N-acetylmuramoyl-(N-acetylglucosamine)-L-alanyl-D-glutamyl-meso-2,6-diaminopimeloyl-D-alanyl-D-alanine + UDP (R05032, EC 2.4.1.227). Catalysed by UDP-N-acetylglucosamine--N-acetylmuramyl-(pentapeptide) pyrophosphoryl-undecaprenol N-acetylglucosamine transferase: murG (NQ499_04780).
  Sucrose <=> D-Glucose + D-Fructose. Sucrose + H2O <=> D-Fructose + D-Glucose (R00801, EC 3.2.1.10, 3.2.1.26). Catalysed by oligo-1,6-glucosidase: NQ499_01115; beta-fructofuranosidase: NQ499_01200, NQ499_01225.
  alpha,alpha'-Trehalose 6-phosphate <=> D-Glucose. H2O + alpha,alpha'-Trehalose 6-phosphate <=> D-Glucose + D-Glucose 6-phosphate (R00837, EC 3.2.1.122). Catalysed by maltose-6'-phosphate glucosidase: NQ499_00285.
  D-Glucuronolactone <=> D-Glucarate. D-Glucuronolactone + NAD+ + 2 H2O <=> D-Glucarate + NADH + H+ (R02957, EC 1.2.1.3). Catalysed by aldehyde dehydrogenase (NAD+): NQ499_13220.
  Indole-3-acetaldehyde <=> Indole-3-acetate. Indole-3-acetaldehyde + NAD+ + H2O <=> Indole-3-acetate + NADH + H+ (R02678, EC 1.2.1.3). Catalysed by aldehyde dehydrogenase (NAD+): NQ499_13220.
  Nicotinate D-ribonucleotide <=> Nicotinate. Nicotinate D-ribonucleotide + Diphosphate + ADP + Orthophosphate <=> Nicotinate + 5-Phospho-alpha-D-ribose 1-diphosphate + ATP + H2O + H+ (R01724, EC 6.3.4.21). Catalysed by nicotinate phosphoribosyltransferase: NQ499_08495.
  Nicotinate D-ribonucleotide <=> Deamino-NAD+. Deamino-NAD+ + H2O <=> AMP + Nicotinate D-ribonucleotide (R03004, EC 3.6.1.22). Catalysed by NAD+ diphosphatase: NQ499_04620.
  Nicotinate D-ribonucleoside <=> Nicotinate. Nicotinate D-ribonucleoside + Orthophosphate <=> Nicotinate + alpha-D-Ribose 1-phosphate + H+ (R02295, EC 2.4.2.1). Catalysed by purine-nucleoside phosphorylase: NQ499_01800; purine-nucleoside phosphorylase: deoD.
  NAD+ <=> NADP+. ATP + NAD+ <=> ADP + NADP+ (R00104, EC 2.7.1.23). Catalysed by NAD+ kinase: NQ499_10680.
  NAD+ <=> Nicotinamide. NAD+ + Histone N6-acetyl-L-lysine + H2O <=> Nicotinamide + Histone-L-lysine + O-Acetyl-ADP-ribose + H+ (R10633, EC 2.3.1.286). Catalysed by NAD-dependent protein deacetylase/lipoamidase: NQ499_09465.
  NAD+ <=> Nicotinamide. NAD+ + Protein N6-acetyl-L-lysine + H2O <=> Nicotinamide + Protein lysine + O-Acetyl-ADP-ribose + H+ (R10634, EC 2.3.1.286). Catalysed by NAD-dependent protein deacetylase/lipoamidase: NQ499_09465.
  dGDP <=> dGTP. dGTP + Pyruvate <=> dGDP + Phosphoenolpyruvate (R01858, EC 2.7.1.40). Catalysed by pyruvate kinase: pyk.
  dGDP <=> dGMP. ATP + dGMP <=> ADP + dGDP (R02090, EC 2.7.4.8). Catalysed by guanylate kinase: gmk.
  dCDP <=> dCMP. ATP + dCMP <=> ADP + dCDP (R01665, EC 2.7.4.25). Catalysed by CMP/dCMP kinase: cmk.
  L-Alanine <=> D-Alanine (R00401, EC 5.1.1.1). Catalysed by alanine racemase: alr (NQ499_10750).
  Pyridoxamine phosphate <=> Pyridoxamine. ATP + Pyridoxamine <=> ADP + Pyridoxamine phosphate (R02493, EC 2.7.1.35). Catalysed by pyridoxine kinase: NQ499_09080.
  O-Phospho-L-serine <=> L-Cysteine. O-Phospho-L-serine + Hydrogen sulfide <=> L-Cysteine + Orthophosphate (R07274, EC 2.5.1.47). Catalysed by cysteine synthase: cysK.
  Thymine <=> Thymidine. Thymidine + Orthophosphate <=> Thymine + 2-Deoxy-D-ribose 1-phosphate (R01570, EC 2.4.2.2). Catalysed by pyrimidine-nucleoside phosphorylase: NQ499_11185.
  Thymidine <=> dTMP. ATP + Thymidine <=> ADP + dTMP (R01567, EC 2.7.1.21). Catalysed by thymidine kinase: NQ499_00900.
  dTTP <=> dTMP. dTTP + H2O <=> dTMP + Diphosphate (R11323, EC 3.6.1.-). Catalysed by nucleoside triphosphate pyrophosphatase: NQ499_07635.
  Starch <=> Dextrin. Starch <=> Dextrin + Maltose (R02112, EC 3.2.1.1). Catalysed by alpha-amylase: NQ499_10055.
  Maltodextrin <=> Maltose. Maltodextrin + H2O <=> Maltose (R11262, EC 3.2.1.1). Catalysed by alpha-amylase: NQ499_10055.
  Maltose <=> D-Glucose. Amylose + n D-Glucose <=> n Maltose (R05196, EC 2.4.1.25). Catalysed by 4-alpha-glucanotransferase: malQ.
  (GalNAc)2 (GlcA)1 (S)2 <=> DWA-2. G12336 + H2O <=> DWA-2 + N-Acetylgalactosamine 4-sulfate (R07825, EC 3.2.1.35). Catalysed by hyaluronoglucosaminidase: NQ499_05625.
  Propanoate <=> Propanoyl phosphate. ATP + Propanoate <=> ADP + Propanoyl phosphate (R01353, EC 2.7.2.1). Catalysed by acetate kinase: NQ499_04250, NQ499_08945.
  D-Tagatose 6-phosphate <=> D-Tagatose 1,6-bisphosphate. D-Tagatose 6-phosphate + ATP <=> D-Tagatose 1,6-bisphosphate + ADP (R03236, EC 2.7.1.11). Catalysed by 6-phosphofructokinase 1: pfkA; ATP-dependent phosphofructokinase / diphosphate-dependent phosphofructokinase: NQ499_03690, NQ499_04630, NQ499_07630.
  D-Tagatose 6-phosphate <=> D-Tagatose 1,6-bisphosphate. CTP + D-Tagatose 6-phosphate <=> CDP + D-Tagatose 1,6-bisphosphate (R03237, EC 2.7.1.11). Catalysed by 6-phosphofructokinase 1: pfkA.
  D-Tagatose 6-phosphate <=> D-Tagatose 1,6-bisphosphate. UTP + D-Tagatose 6-phosphate <=> UDP + D-Tagatose 1,6-bisphosphate (R03238, EC 2.7.1.11). Catalysed by 6-phosphofructokinase 1: pfkA.
  D-Tagatose 6-phosphate <=> D-Tagatose 1,6-bisphosphate. ITP + D-Tagatose 6-phosphate <=> IDP + D-Tagatose 1,6-bisphosphate (R03239, EC 2.7.1.11). Catalysed by 6-phosphofructokinase 1: pfkA.
  Glycerone <=> Glycerol. Glycerol + NAD+ <=> Glycerone + NADH + H+ (R01034, EC 1.1.1.6). Catalysed by glycerol dehydrogenase: NQ499_12405.
  Agmatine <=> N-Carbamoylputrescine. Agmatine + H2O <=> N-Carbamoylputrescine + Ammonia (R01416, EC 3.5.3.12). Catalysed by agmatine deiminase: aguA (NQ499_03470).
  N-Carbamoylputrescine <=> Putrescine. N-Carbamoylputrescine + H2O <=> Putrescine + CO2 + Ammonia (R01152, EC 3.5.1.53). Catalysed by N-carbamoylputrescine amidase: aguB (NQ499_03465).
  4-Aminobutyraldehyde <=> 4-Aminobutanoate. 4-Aminobutyraldehyde + NADP+ + H2O <=> 4-Aminobutanoate + NADPH + H+ (R01986, EC 1.2.1.3). Catalysed by aldehyde dehydrogenase (NAD+): NQ499_13220.
  4-Aminobutyraldehyde <=> 4-Aminobutanoate. 4-Aminobutyraldehyde + NAD+ + H2O <=> 4-Aminobutanoate + NADH + H+ (R02549, EC 1.2.1.3). Catalysed by aldehyde dehydrogenase (NAD+): NQ499_13220.
  Agmatine <=> N1-[(S)-3-amino-3-carboxypropyl]agmatine. N1-[(S)-3-amino-3-carboxypropyl]agmatine + NADP+ + H2O <=> Agmatine + L-Aspartate 4-semialdehyde + NADPH + H+ (R13291, EC 1.5.1.55). Catalysed by carboxyaminopropylagmatine dehydrogenase: NQ499_03480.
  N1-[(S)-3-amino-3-carboxypropyl]agmatine <=> N1-(3-Aminopropyl)agmatine. N1-[(S)-3-amino-3-carboxypropyl]agmatine <=> N1-(3-Aminopropyl)agmatine + CO2 (R13284, EC 4.1.1.127). Catalysed by carboxyaminopropylagmatine decarboxylase: nspC (NQ499_03475).
  3,4-Dihydroxymandelaldehyde <=> 3,4-Dihydroxyphenylethyleneglycol. 3,4-Dihydroxyphenylethyleneglycol + NAD+ <=> 3,4-Dihydroxymandelaldehyde + NADH + H+ (R04880, EC 1.1.1.1). Catalysed by acetaldehyde dehydrogenase / alcohol dehydrogenase: adhE.
  UDP-L-arabinose <=> UDP-L-arabinofuranose (R09009, EC 5.4.99.9). Catalysed by UDP-galactopyranose mutase: glf.
  Lactose <=> Lactose 6'-phosphate. Protein N(pi)-phospho-L-histidine + Lactose <=> Protein histidine + Lactose 6'-phosphate (R04393, EC 2.7.1.207). Catalysed by lactose PTS system EIIA component: NQ499_00155; lactose PTS system EIICB component: NQ499_00160.
  Lactose 6'-phosphate <=> D-Galactose 6-phosphate. Lactose 6'-phosphate + H2O <=> beta-D-Glucose + D-Galactose 6-phosphate (R03256, EC 3.2.1.85). Catalysed by 6-phospho-beta-galactosidase: lacG (NQ499_00165).
  Raffinose <=> Melibiose. Raffinose + H2O <=> Melibiose + D-Fructose (R02410, EC 3.2.1.26). Catalysed by beta-fructofuranosidase: NQ499_01200, NQ499_01225.
  Stachyose <=> D-Gal alpha 1->6D-Gal alpha 1->6D-Glucose. Stachyose + H2O <=> D-Gal alpha 1->6D-Gal alpha 1->6D-Glucose + D-Fructose (R03635, EC 3.2.1.26). Catalysed by beta-fructofuranosidase: NQ499_01200, NQ499_01225.
  sn-Glycerol 3-phosphate <=> 1-Acyl-sn-glycerol 3-phosphate. Acyl phosphate + sn-Glycerol 3-phosphate <=> 1-Acyl-sn-glycerol 3-phosphate + Orthophosphate (R12241, EC 2.3.1.275). Catalysed by acyl phosphate:glycerol-3-phosphate acyltransferase: plsY (NQ499_07195).
  N-Acetyl-D-glucosamine 6-phosphate <=> D-Glucosamine 6-phosphate. N-Acetyl-D-glucosamine 6-phosphate + H2O <=> D-Glucosamine 6-phosphate + Acetate (R02059, EC 3.5.1.25). Catalysed by N-acetylglucosamine-6-phosphate deacetylase: nagA (NQ499_07460).
  N-Acetyl-D-glucosamine 6-phosphate <=> N-Acetylmuramic acid 6-phosphate. (R)-Lactate + N-Acetyl-D-glucosamine 6-phosphate <=> N-Acetylmuramic acid 6-phosphate + H2O (R08555, EC 4.2.1.126). Catalysed by N-acetylmuramic acid 6-phosphate etherase: murQ (NQ499_11700).
  Ethylene glycol <=> Glycolaldehyde. Ethylene glycol + NAD+ <=> Glycolaldehyde + NADH + H+ (R01781, EC 1.1.1.77). Catalysed by lactaldehyde reductase: fucO (NQ499_09555).
  Taurocholate <=> Cholic acid. Taurocholate + H2O <=> Cholic acid + Taurine (R02797, EC 3.5.1.24). Catalysed by choloylglycine hydrolase: bsh (NQ499_05325).
  Glycocholate <=> Cholic acid. Glycocholate + H2O <=> Cholic acid + Glycine (R05835, EC 3.5.1.24). Catalysed by choloylglycine hydrolase: bsh.
  CDP-diacylglycerol <=> Phosphatidylglycerophosphate. CDP-diacylglycerol + sn-Glycerol 3-phosphate <=> CMP + Phosphatidylglycerophosphate (R01801, EC 2.7.8.5). Catalysed by CDP-diacylglycerol---glycerol-3-phosphate 3-phosphatidyltransferase: pgsA (NQ499_09275).
  Cardiolipin <=> Phosphatidylglycerol. 2 Phosphatidylglycerol <=> Cardiolipin + Glycerol (R07390, EC 2.7.8.-). Catalysed by cardiolipin synthase A/B: cls (NQ499_01815), cls (NQ499_12655).
  D-Glucose 6-phosphate <=> D-Fructose 6-phosphate (R00771, EC 5.3.1.9). Catalysed by glucose-6-phosphate isomerase: NQ499_03805.
  Nitroalkane <=> Nitrite. Ethylnitronate + Oxygen + Reduced FMN <=> Acetaldehyde + Nitrite + FMN + H2O (R00025, EC 1.13.12.16). Catalysed by nitronate monooxygenase: NQ499_02055.
  L-Asparagine <=> L-Aspartate. ATP + L-Aspartate + Ammonia <=> AMP + Diphosphate + L-Asparagine (R00483, EC 6.3.1.1). Catalysed by aspartate--ammonia ligase: asnA (NQ499_12570).
  L-Asparagine <=> L-Aspartate. L-Asparagine + H2O <=> L-Aspartate + Ammonia (R00485, EC 3.5.1.1). Catalysed by L-asparaginase: NQ499_04675.
  L-Asparagine <=> L-Aspartate. ATP + L-Aspartate + L-Glutamine + H2O <=> AMP + Diphosphate + L-Asparagine + L-Glutamate (R00578, EC 6.3.5.4). Catalysed by asparagine synthase (glutamine-hydrolysing): asnB (NQ499_02540).
  ITP <=> IMP. ITP + H2O <=> IMP + Diphosphate (R00720, EC 3.6.1.66). Catalysed by XTP/dITP diphosphohydrolase: NQ499_12325.
  Ethanol <=> Acetaldehyde. Ethanol + NAD+ <=> Acetaldehyde + NADH + H+ (R00754, EC 1.1.1.1). Catalysed by acetaldehyde dehydrogenase / alcohol dehydrogenase: adhE.
  Maltose 6'-phosphate <=> D-Glucose 6-phosphate. H2O + Maltose 6'-phosphate <=> D-Glucose + D-Glucose 6-phosphate (R00838, EC 3.2.1.122). Catalysed by maltose-6'-phosphate glucosidase: NQ499_00285.
  ADP-ribose <=> D-Ribose 5-phosphate. ADP-ribose + H2O <=> AMP + D-Ribose 5-phosphate (R01054, EC 3.6.1.13, 3.6.1.-). Catalysed by ADP-ribose diphosphatase: NQ499_04065.
  Butanal <=> Butanoyl-CoA. Butanal + CoA + NAD+ <=> Butanoyl-CoA + NADH + H+ (R01172, EC 1.2.1.10). Catalysed by acetaldehyde dehydrogenase / alcohol dehydrogenase: adhE.
  O-Acetyl-L-homoserine <=> L-Homocysteine. O-Acetyl-L-homoserine + Hydrogen sulfide <=> L-Homocysteine + Acetate (R01287, EC 2.5.1.49). Catalysed by O-acetylhomoserine (thiol)-lyase: NQ499_01620, NQ499_02370.
  (R)-S-Lactoylglutathione <=> (R)-Lactate. (R)-S-Lactoylglutathione + H2O <=> Glutathione + (R)-Lactate (R01736, EC 3.1.2.6). Catalysed by hydroxyacylglutathione hydrolase: NQ499_07400.
  O-Acetyl-L-homoserine <=> L-Homoserine. Acetyl-CoA + L-Homoserine <=> CoA + O-Acetyl-L-homoserine (R01776, EC 2.3.1.31). Catalysed by homoserine O-succinyltransferase/O-acetyltransferase: metA.
  O-Acetyl-L-homoserine <=> L-Homocysteine. O-Acetyl-L-homoserine + Thiosulfate + Thioredoxin + H+ <=> L-Homocysteine + Sulfite + Thioredoxin disulfide + Acetate (R02026). Catalysed by O-acetylhomoserine (thiol)-lyase: NQ499_01620, NQ499_02370.
  Imidazole-4-acetaldehyde <=> Imidazole-4-acetate. Imidazole-4-acetaldehyde + NAD+ + H2O <=> Imidazole-4-acetate + NADH + H+ (R04065, EC 1.2.1.3). Catalysed by aldehyde dehydrogenase (NAD+): NQ499_13220.
  Propane-1,2-diol <=> (S)-Lactaldehyde. Propane-1,2-diol + NAD+ <=> (S)-Lactaldehyde + NADH + H+ (R02257, EC 1.1.1.77). Catalysed by lactaldehyde reductase: fucO.
  (S)-Lactaldehyde <=> Methylglyoxal. (S)-Lactaldehyde + NAD+ <=> Methylglyoxal + NADH + H+ (R10715, EC 1.1.1.6). Catalysed by glycerol dehydrogenase: NQ499_12405.
  Nicotinamide-beta-riboside <=> Nicotinamide. Nicotinamide-beta-riboside + Orthophosphate <=> Nicotinamide + alpha-D-Ribose 1-phosphate (R02294, EC 2.4.2.1). Catalysed by purine-nucleoside phosphorylase: NQ499_01800; purine-nucleoside phosphorylase: deoD.
  Nicotinamide D-ribonucleotide <=> NAD+. NAD+ + H2O <=> AMP + Nicotinamide D-ribonucleotide (R00103, EC 3.6.1.22). Catalysed by NAD+ diphosphatase: NQ499_04620.
  Deoxycytidine <=> Deoxyuridine. Deoxycytidine + H2O <=> Deoxyuridine + Ammonia (R02485, EC 3.5.4.5). Catalysed by cytidine deaminase: cdd.
  Deoxyuridine <=> dUMP. ATP + Deoxyuridine <=> ADP + dUMP (R02099, EC 2.7.1.21). Catalysed by thymidine kinase: NQ499_00900.
  Deoxyuridine <=> Uracil. Deoxyuridine + Orthophosphate <=> Uracil + 2-Deoxy-D-ribose 1-phosphate (R02484, EC 2.4.2.2, 2.4.2.1). Catalysed by pyrimidine-nucleoside phosphorylase: NQ499_11185; purine-nucleoside phosphorylase: NQ499_01800; purine-nucleoside phosphorylase: deoD.
  (R)-S-Lactoylglutathione <=> Methylglyoxal. (R)-S-Lactoylglutathione <=> Glutathione + Methylglyoxal (R02530, EC 4.4.1.5). Catalysed by lactoylglutathione lyase: NQ499_10655.
  beta-D-Fructose 6-phosphate <=> alpha-D-Glucose 6-phosphate. alpha-D-Glucose 6-phosphate <=> beta-D-Fructose 6-phosphate (R02740, EC 5.3.1.9). Catalysed by glucose-6-phosphate isomerase: NQ499_03805.
  2-Deoxy-D-ribose 1-phosphate <=> 2-Deoxy-D-ribose 5-phosphate (R02749, EC 5.4.2.7). Catalysed by phosphopentomutase: NQ499_07300.
  2-Deoxy-D-ribose 5-phosphate <=> D-Glyceraldehyde 3-phosphate. 2-Deoxy-D-ribose 5-phosphate <=> D-Glyceraldehyde 3-phosphate + Acetaldehyde (R01066, EC 4.1.2.4). Catalysed by deoxyribose-phosphate aldolase: deoC (NQ499_01190), deoC (NQ499_03545).
  3-Oxoacyl-[acyl-carrier protein] <=> (3R)-3-Hydroxyacyl-[acyl-carrier protein]. (3R)-3-Hydroxyacyl-[acyl-carrier protein] + NADP+ <=> 3-Oxoacyl-[acyl-carrier protein] + NADPH + H+ (R02767, EC 1.1.1.100). Catalysed by 3-oxoacyl-[acyl-carrier protein] reductase: fabG, NQ499_09770.
  (3R)-3-Hydroxyacyl-[acyl-carrier protein] <=> trans-2,3-Dehydroacyl-[acyl-carrier protein]. (3R)-3-Hydroxyacyl-[acyl-carrier protein] <=> trans-2,3-Dehydroacyl-[acyl-carrier protein] + H2O (R10208, EC 4.2.1.59). Catalysed by 3-hydroxyacyl-[acyl-carrier-protein] dehydratase: fabZ.
  UDP-N-acetylmuramoyl-L-alanyl-gamma-D-glutamyl-L-lysine <=> UDPMurNAc(oyl-L-Ala-D-gamma-Glu-L-Lys-D-Ala-D-Ala). ATP + UDP-N-acetylmuramoyl-L-alanyl-gamma-D-glutamyl-L-lysine + D-Alanyl-D-alanine <=> ADP + Orthophosphate + UDPMurNAc(oyl-L-Ala-D-gamma-Glu-L-Lys-D-Ala-D-Ala) (R04573, EC 6.3.2.10). Catalysed by UDP-N-acetylmuramoyl-tripeptide--D-alanyl-D-alanine ligase: NQ499_02685.
  UDPMurNAc(oyl-L-Ala-D-gamma-Glu-L-Lys-D-Ala-D-Ala) <=> MurAc(oyl-L-Ala-D-gamma-Glu-L-Lys-D-Ala-D-Ala)-diphospho-undecaprenol. UDPMurNAc(oyl-L-Ala-D-gamma-Glu-L-Lys-D-Ala-D-Ala) + di-trans,poly-cis-Undecaprenyl phosphate <=> UMP + MurAc(oyl-L-Ala-D-gamma-Glu-L-Lys-D-Ala-D-Ala)-diphospho-undecaprenol (R05629, EC 2.7.8.13). Catalysed by phospho-N-acetylmuramoyl-pentapeptide-transferase: mraY.
  MurAc(oyl-L-Ala-D-gamma-Glu-L-Lys-D-Ala-D-Ala)-diphospho-undecaprenol <=> Undecaprenyl-diphospho-N-acetylmuramoyl-(N-acetylglucosamine)-L-alanyl-gamma-D-glutamyl-L-lysyl-D-alanyl-D-alanine. MurAc(oyl-L-Ala-D-gamma-Glu-L-Lys-D-Ala-D-Ala)-diphospho-undecaprenol + UDP-N-acetyl-alpha-D-glucosamine <=> Undecaprenyl-diphospho-N-acetylmuramoyl-(N-acetylglucosamine)-L-alanyl-gamma-D-glutamyl-L-lysyl-D-alanyl-D-alanine + UDP (R05662, EC 2.4.1.227). Catalysed by UDP-N-acetylglucosamine--N-acetylmuramyl-(pentapeptide) pyrophosphoryl-undecaprenol N-acetylglucosamine transferase: murG.
  XTP <=> Xanthosine 5'-phosphate. XTP + H2O <=> Xanthosine 5'-phosphate + Diphosphate (R02720, EC 3.6.1.66). Catalysed by XTP/dITP diphosphohydrolase: NQ499_12325.
  Pantetheine <=> Pantetheine 4'-phosphate. ATP + Pantetheine <=> ADP + Pantetheine 4'-phosphate (R02971, EC 2.7.1.33). Catalysed by type III pantothenate kinase: NQ499_07915.
  3-Mercaptolactate <=> Mercaptopyruvate. 3-Mercaptolactate + NAD+ <=> Mercaptopyruvate + NADH + H+ (R03104, EC 1.1.1.27). Catalysed by L-lactate dehydrogenase: NQ499_01935, NQ499_09120.
  UDP-N-acetylmuramoyl-L-alanine <=> UDP-N-acetylmuramate. ATP + UDP-N-acetylmuramate + L-Alanine <=> ADP + Orthophosphate + UDP-N-acetylmuramoyl-L-alanine (R03193, EC 6.3.2.8). Catalysed by UDP-N-acetylmuramate--alanine ligase: NQ499_07685.
  4-Trimethylammoniobutanal <=> 4-Trimethylammoniobutanoate. 4-Trimethylammoniobutanal + NAD+ + H2O <=> 4-Trimethylammoniobutanoate + NADH + H+ (R03283, EC 1.2.1.3). Catalysed by aldehyde dehydrogenase (NAD+): NQ499_13220.
  2',3'-Cyclic AMP <=> 3'-AMP. 2',3'-Cyclic AMP + H2O <=> 3'-AMP (R03537, EC 3.1.4.16). Catalysed by 2',3'-cyclic-nucleotide 2'-phosphodiesterase: NQ499_09250.
  2',3'-Cyclic UMP <=> 3'-UMP. 2',3'-Cyclic UMP + H2O <=> 3'-UMP (R03538, EC 3.1.4.16). Catalysed by 2',3'-cyclic-nucleotide 2'-phosphodiesterase: NQ499_09250.
  Carbamate <=> Carbamoyl phosphate. ATP + Carbamate <=> ADP + Carbamoyl phosphate (R01395, EC 6.3.5.5). Catalysed by carbamoyl-phosphate synthase large subunit: carB; carbamoyl-phosphate synthase small subunit: NQ499_00700.
  D-Allose 6-phosphate <=> D-Allulose 6-phosphate (R09030, EC 5.3.1.6). Catalysed by ribose 5-phosphate isomerase B: rpiB.
  L-Selenocysteine <=> L-Alanine + Hydrogen selenide. L-Selenocysteine + Reduced acceptor <=> Hydrogen selenide + L-Alanine + Acceptor (R03599, EC 4.4.1.16). Catalysed by cysteine desulfurase / selenocysteine lyase: NQ499_03740.
  Phylloquinone <=> Phylloquinol. Phylloquinone + NADH + H+ <=> Phylloquinol + NAD+ (R03816, EC 1.6.5.2). Catalysed by NAD(P)H dehydrogenase (quinone): NQ499_05895.
  Glutaminyl-tRNA <=> L-Glutamyl-tRNA(Gln). Glutaminyl-tRNA + L-Glutamate + Orthophosphate + ADP <=> L-Glutamyl-tRNA(Gln) + L-Glutamine + ATP + H2O (R03905, EC 6.3.5.7). Catalysed by aspartyl-tRNA(Asn)/glutamyl-tRNA(Gln) amidotransferase subunit A: gatA (NQ499_05180); aspartyl-tRNA(Asn)/glutamyl-tRNA(Gln) amidotransferase subunit B: gatB (NQ499_05185).
  2',3'-Cyclic CMP <=> 3'-CMP. 2',3'-Cyclic CMP + H2O <=> 3'-CMP (R03929, EC 3.1.4.16). Catalysed by 2',3'-cyclic-nucleotide 2'-phosphodiesterase: NQ499_09250.
  Phenylpropanoate <=> trans-Cinnamate. Phenylpropanoate + NAD+ <=> trans-Cinnamate + NADH + H+ (R02252, EC 1.3.1.31). Catalysed by 2-enoate reductase: NQ499_09855.
  5-Hydroxyindoleacetaldehyde <=> 5-Hydroxyindoleacetate. 5-Hydroxyindoleacetaldehyde + NAD+ + H2O <=> 5-Hydroxyindoleacetate + H+ + NADH (R04903, EC 1.2.1.3). Catalysed by aldehyde dehydrogenase (NAD+): NQ499_13220.
  L-Selenocystathionine <=> Selenohomocysteine. L-Selenocystathionine + H2O <=> Selenohomocysteine + Ammonia + Pyruvate (R04941, EC 4.4.1.13). Catalysed by cysteine-S-conjugate beta-lyase: NQ499_01580, NQ499_03665, NQ499_11800.
  Selenohomocysteine <=> L-Selenomethionine. Selenohomocysteine + 5-Methyltetrahydropteroyltri-L-glutamate <=> L-Selenomethionine + Tetrahydropteroyltri-L-glutamate (R09365, EC 2.1.1.13). Catalysed by 5-methyltetrahydrofolate--homocysteine methyltransferase: NQ499_12120.
  L-Selenomethionine <=> Selenomethionyl-tRNA(Met). ATP + L-Selenomethionine + tRNA(Met) <=> AMP + Diphosphate + Selenomethionyl-tRNA(Met) (R04773, EC 6.1.1.10). Catalysed by methionyl-tRNA synthetase: metG (NQ499_13210).
  2',3'-Cyclic GMP <=> Guanosine 3'-phosphate. 2',3'-Cyclic GMP + H2O <=> Guanosine 3'-phosphate (R05135, EC 3.1.4.16). Catalysed by 2',3'-cyclic-nucleotide 2'-phosphodiesterase: NQ499_09250.
  trans-3-Chloroacrylic acid <=> trans-3-Chloroallyl aldehyde. trans-3-Chloroallyl aldehyde + H2O <=> trans-3-Chloroacrylic acid + 2 H+ (R05237, EC 1.2.1.3). Catalysed by aldehyde dehydrogenase (NAD+): NQ499_13220.
  trans-3-Chloroallyl aldehyde <=> trans-3-Chloro-2-propene-1-ol. trans-3-Chloro-2-propene-1-ol + NAD+ <=> trans-3-Chloroallyl aldehyde + NADH + H+ (R05233, EC 1.1.1.1). Catalysed by acetaldehyde dehydrogenase / alcohol dehydrogenase: adhE.
  cis-3-Chloroacrylic acid <=> cis-3-Chloroallyl aldehyde. cis-3-Chloroallyl aldehyde + H2O <=> cis-3-Chloroacrylic acid + 2 H+ (R05238, EC 1.2.1.3). Catalysed by aldehyde dehydrogenase (NAD+): NQ499_13220.
  cis-3-Chloroallyl aldehyde <=> cis-3-Chloro-2-propene-1-ol. cis-3-Chloro-2-propene-1-ol + NAD+ <=> cis-3-Chloroallyl aldehyde + NADH + H+ (R05234, EC 1.1.1.1). Catalysed by acetaldehyde dehydrogenase / alcohol dehydrogenase: adhE.
  Chloroacetic acid <=> Chloroacetaldehyde. Chloroacetaldehyde + NAD+ + H2O <=> Chloroacetic acid + NADH + H+ (R05286, EC 1.2.1.3). Catalysed by aldehyde dehydrogenase (NAD+): NQ499_13220.
  Chloroacetic acid <=> Glycolate. Chloroacetic acid + H2O <=> Glycolate + Hydrochloric acid (R05287, EC 3.8.1.2). Catalysed by 2-haloacid dehalogenase: NQ499_08760.
  L-Allothreonine <=> Glycine. L-Allothreonine <=> Glycine + Acetaldehyde (R06171, EC 4.1.2.48). Catalysed by threonine aldolase: NQ499_10140.
  N-Acetyl-D-galactosamine <=> N-Acetyl-D-galactosamine 6-phosphate. N-Acetyl-D-galactosamine + Protein N(pi)-phospho-L-histidine <=> N-Acetyl-D-galactosamine 6-phosphate + Protein histidine (R08366, EC 2.7.1.-). Catalysed by N-acetylgalactosamine PTS system EIIA component: NQ499_02815.
  D-Galactosamine <=> D-Galactosamine 6-phosphate. D-Galactosamine + Protein N(pi)-phospho-L-histidine <=> D-Galactosamine 6-phosphate + Protein histidine (R08367, EC 2.7.1.-). Catalysed by N-acetylgalactosamine PTS system EIIA component: NQ499_02815.
  Propane-1,2-diol <=> Hydroxyacetone. Propane-1,2-diol + NAD+ <=> Hydroxyacetone + NADH + H+ (R10717, EC 1.1.1.6). Catalysed by glycerol dehydrogenase: NQ499_12405.
  (S)-2-Aminobutanoate <=> 2-Oxobutanoate. (S)-2-Aminobutanoate + 2-Oxoglutarate <=> 2-Oxobutanoate + L-Glutamate (R10991, EC 2.6.1.42). Catalysed by branched-chain amino acid aminotransferase: NQ499_08000.
  Isomaltose <=> D-Glucose. Isomaltose + H2O <=> alpha-D-Glucose + D-Glucose (R01718, EC 3.2.1.10). Catalysed by oligo-1,6-glucosidase: NQ499_01115.
  Acyl-[acyl-carrier protein] <=> Acyl phosphate. Acyl-[acyl-carrier protein] + Orthophosphate <=> Acyl phosphate + Acyl-carrier protein (R12240, EC 2.3.1.274). Catalysed by phosphate acyltransferase: plsX (NQ499_08505).
  Acyl-[acyl-carrier protein] + Malonyl-[acyl-carrier protein] <=> 3-Oxoacyl-[acyl-carrier protein] + CO2 + Acyl-carrier protein (R02768, EC 2.3.1.179). Catalysed by 3-oxoacyl-[acyl-carrier-protein] synthase II: fabF.

Other genes on the map:
  atpE (NQ499_13375): ATP synthase F0 subunit C [K02110]
  atpA (NQ499_13360): F0F1 ATP synthase subunit alpha [K02111; EC 7.1.2.2, 7.2.2.1]
  atpD (NQ499_13350): F0F1 ATP synthase subunit beta [K02112; EC 7.1.2.2, 7.2.2.1]
  NQ499_11545: V-type ATP synthase subunit A [K02117; EC 7.1.2.2, 7.2.2.1]
  NQ499_11540: V-type ATP synthase subunit B [K02118]
  nagB (NQ499_04385): glucosamine-6-phosphate deaminase [K02564; EC 3.5.99.6]
  NQ499_04410: M15 family metallopeptidase [K07260; EC 3.4.17.14]

Modules complete in this genome:
  Valine/isoleucine biosynthesis, pyruvate => valine / 2-oxobutanoate => isoleucine (M00019)
  Cysteine biosynthesis, serine => cysteine (M00021)
  Histidine biosynthesis, PRPP => histidine (M00026)
  Ornithine biosynthesis, glutamate => ornithine (M00028)
  De novo pyrimidine biosynthesis, glutamine (+ PRPP) => UMP (M00051)
  C1-unit interconversion, prokaryotes (M00140)
  Citrate cycle, first carbon oxidation, oxaloacetate => 2-oxoglutarate (M00010)
  Glycolysis, core module involving three-carbon compounds (M00002)
  PRPP biosynthesis, ribose-5P => PRPP (M00005)
  Proline biosynthesis, glutamate => proline (M00015)
  Threonine biosynthesis, aspartate => homoserine => threonine (M00018)
  Coenzyme A biosynthesis, pantothenate => CoA (M00120)
  Galactose degradation, Leloir pathway, galactose => alpha-D-glucose-1P (M00632)
  UDP-Gal biosynthesis, Gal => UDP-Gal (M00554)
  Isoleucine biosynthesis, threonine => 2-oxobutanoate => isoleucine (M00570)
  Phosphate acetyltransferase-acetate kinase pathway, acetyl-CoA => acetate (M00579)
  Leucine biosynthesis, 2-oxoisovalerate => 2-oxoisocaproate (M00432)
  Fatty acid biosynthesis, initiation (M00082)
  Fatty acid biosynthesis, elongation (M00083)
  Pyruvate oxidation, pyruvate => acetyl-CoA (M00307)
  Phosphatidylethanolamine (PE) biosynthesis, PA => PS => PE (M00093)
  Arginine biosynthesis, ornithine => arginine (M00844)
  Glycogen biosynthesis, glucose-1P => glycogen/starch (M00854)
  UDP-GlcNAc biosynthesis, prokaryotes, Fru-6P => UDP-GlcNAc (M00909)
  UDP-MurNAc biosynthesis, Fru-6P => UDP-MurNAc (M00995)
  UDP-Galf biosynthesis, UDP-Glc => UDP-Galf (M01004)

Related pathways:
  Glycolysis / Gluconeogenesis; Citrate cycle (TCA cycle); Pentose phosphate pathway; Fructose and mannose metabolism; Galactose metabolism; Ascorbate and aldarate metabolism; Fatty acid biosynthesis; Fatty acid degradation; Secondary bile acid biosynthesis; Ubiquinone and other terpenoid-quinone biosynthesis; Oxidative phosphorylation; Arginine biosynthesis; Purine metabolism; Pyrimidine metabolism; Alanine, aspartate and glutamate metabolism; Glycine, serine and threonine metabolism; Monobactam biosynthesis; Cysteine and methionine metabolism; Valine, leucine and isoleucine degradation; Valine, leucine and isoleucine biosynthesis; Lysine biosynthesis; Arginine and proline metabolism; Carbapenem biosynthesis; Histidine metabolism; Tyrosine metabolism; Phenylalanine metabolism; Tryptophan metabolism; Phenylalanine, tyrosine and tryptophan biosynthesis; Novobiocin biosynthesis; Taurine and hypotaurine metabolism; Selenocompound metabolism; Cyanoamino acid metabolism; D-Amino acid metabolism; Glutathione metabolism; Starch and sucrose metabolism; Amino sugar and nucleotide sugar metabolism; O-Antigen nucleotide sugar biosynthesis; Exopolysaccharide biosynthesis; Peptidoglycan biosynthesis; Teichoic acid biosynthesis; Glycerolipid metabolism; Glycerophospholipid metabolism; Pyruvate metabolism; Chloroalkane and chloroalkene degradation; Naphthalene degradation; Glyoxylate and dicarboxylate metabolism; Propanoate metabolism; Butanoate metabolism; C5-Branched dibasic acid metabolism; One carbon pool by folate; Methane metabolism; Carbon fixation by Calvin cycle; Other carbon fixation pathways; Thiamine metabolism; Riboflavin metabolism; Vitamin B6 metabolism; Nicotinate and nicotinamide metabolism; Pantothenate and CoA biosynthesis; Biotin metabolism; Folate biosynthesis; Terpenoid backbone biosynthesis; Nitrogen metabolism; Sulfur metabolism
